A KEGG organism pathway
Organism: Staphylococcus epidermidis PM221 (Prokaryotes > Bacteria > Bacilli > Staphylococcus)
Projected from a reference pathway through KEGG orthologs, so not all of it need apply to this organism.

[Reaction sequence 1]
Step 1: Acetyl-CoA <=> Acetyl phosphate. Acetyl-CoA + Orthophosphate <=> CoA + Acetyl phosphate (R00230, EC 2.3.1.8). Catalysed by phosphate acetyltransferase: SEB_00281.
Step 2: Acetyl phosphate <=> Acetate. ATP + Acetate <=> ADP + Acetyl phosphate (R00315, EC 2.7.2.1). Catalysed by acetate kinase: SEB_01411.

[Further reactions]
* L-Glutamate => 2-Oxoglutarate. L-Glutamate + NAD+ + H2O <=> 2-Oxoglutarate + Ammonia + NADH + H+ (R00243, EC 1.4.1.2). Catalysed by glutamate dehydrogenase: SEB_00634.
* Taurine => 5-L-Glutamyl-taurine. (5-L-Glutamyl)-peptide + Taurine <=> Peptide + 5-L-Glutamyl-taurine (R01687, EC 2.3.2.2). Catalysed by gamma-glutamyltranspeptidase / glutathione hydrolase: SEB_02095.
* L-Alanine <=> Pyruvate. L-Alanine + NAD+ + H2O <=> Pyruvate + Ammonia + NADH + H+ (R00396, EC 1.4.1.1). Catalysed by alanine dehydrogenase: SEB_01408.

Name of this pathway: Taurine and hypotaurine metabolism - Staphylococcus epidermidis PM221
KEGG pathway sepp00430
Class: Metabolism > Metabolism of other amino acids

[Modules complete in this genome]
* Phosphate acetyltransferase-acetate kinase pathway, acetyl-CoA => acetate (M00579)
